Exchange and demand reactions in an organism or community that the file does not name
Subsystem of CHCC10675 (Chrats-Melkonian/mi_cheese), a genome-scale metabolic model of an organism or community that the file does not name. It holds 161 reactions.

Boundary reactions, extracellular space, both ways: (S)-Propane-1,2-diol; D-Glucose; H2O; 1,4-alpha-D-glucan; H+; 2 Hydroxymethyl phenol; 2-Phosphoglycolate; D-Glycerate 2-phosphate; L-Leucine; L-alanine-D-glutamate-meso-2,6-diaminoheptanedioate; 3-Phospho-D-glycerate; L-Alanine; Chloride; L-alanine-D-glutamate-meso-2,6-diaminoheptanedioate-D-alanine; Dextrin; L-Arabinose; L Arabinitol; 4-Aminobutanoate; Acetaldehyde; N-Acetyl-D-glucosamine; Choline; N-Acetyl-D-mannosamine; N-Acetylmuramate; Phosphate; Riboflavin; R Acetoin; Ammonium; Adenine; L-Malate; D-Alanyl-D-alanine; D-Alanine; L-Glutamine; Glycine; L-Serine; L-Threonine; L-Arginine; Cys-Gly; Maltose; Maltotriose; Starch n=1200 repeat units (300 repeat units amylose, 900 repeat units amylopectin, corresponds to potatoe starch); Amylose (n=300 repeat units, alpha-1,4-glc); D Arabinose; Fe3+; Arbutin; L-Lysine; Ornithine; L-Aspartate; L-Phenylalanine; Potassium; L-Proline; Beta-Alanine; Cellobiose; Methanol; Alpha Methyl D glucoside; Beta Methylglucoside; R R 2 3 Butanediol; Butanol; Calcium; Chorismate; Magnesium; Mn2+; Co2+; Zinc; Succinate; Formate; CO2; L-Carnitine; Cu2+; Cu+; O2; L-Glutamate; Diacetyl; Deoxyribose; D-Serine; D-Galacturonate; Ethanolamine; Fe2+; Enterochelin; Fe-enterobactin; Folate; D-Fructose; D-Fructuronate; Sn-Glycero-3-phosphoethanolamine; Glycerophosphoglycerol; D-Glucosamine; Reduced glutathione; D-Gluconate; D Gluconate; D-Glucuronate; Glycerol 3-phosphate; D-Glyceraldehyde; Glycine betaine; Glycolate; Glycogen (n=1500 repeat units) (glc alpha 1,4/6 glc); Glycerol; Oxidized glutathione; Hydrogen peroxide; Guanine; Hydrogen sulfide; L-Histidine; 4-Hydroxyphenylacetate; Hydroquinone; Hypoxanthine; Hexanoate (n-C6:0); Indole 3 acetaldehyde; L-Idonate; L-Isoleucine; Lactose; D-Mannose 1-phosphate; D-Mannose; Two linked disacharide pentapeptide murein units (uncrosslinked, middle of chain); Two disacharide linked murein units, pentapeptide crosslinked tetrapeptide (A2pm->D-ala) (middle of chain); Two disacharide linked murein units, pentapeptide corsslinked tripeptide (A2pm->A2pm) (middle of chain); Three linked disacharide pentapeptide murein units (uncrosslinked, middle of chain); Three disacharide linked murein units (pentapeptide crosslinked tetrapeptide (A2pm->D-ala) tetrapeptide corsslinked tetrapeptide (A2pm->D-ala)) (middle of chain); Two disacharide linked murein units, tetrapeptide corsslinked tetrapeptide (A2pm->D-ala) (middle of chain); Three disacharide linked murein units (tetrapeptide crosslinked tetrapeptide (A2pm->D-ala) & tetrapeptide corsslinked tetrapeptide (A2pm->D-ala)) (middle of chain); Two linked disacharide pentapeptide and tetrapeptide murein units (uncrosslinked, middle of chain); Two linked disacharide tetrapeptide murein units (uncrosslinked, middle of chain); Two linked disacharide tetrapeptide and tripeptide murein units (uncrosslinked, middle of chain); Two linked disacharide pentapeptide and tripeptide murein units (uncrosslinked, middle of chain); Melibiose; L-Methionine; L Methionine S oxide; L methionine R oxide; D-Mannitol; Undecaprenyl-diphospho-N-acetylmuramoyl-(N-acetylglucosamine)-L-ala-D-glu-meso-2,6-diaminopimeloyl-D-ala-D-ala; Undecaprenyl diphosphate; Methanesulfonate; NMN; Nitrate; Phenylacetic acid; Phosphoenolpyruvate; Putrescine; Pyruvate; Sulfate; Urate; L-Tryptophan; L-Tyrosine; L-Valine; Ribitol; Spermidine; Urea; D-Ribose; Salmochelin-S4-Fe-III; Salmochelin-S4; Salicin; D-Sorbitol; Sulfite; Sulfur.

Boundary reactions, extracellular space, both ways: Sucrose; Thiamin; Trehalose; Thiosulfate; Uracil; Xanthine; D-Xylose.

Boundary reactions, cytosol, leaves the system: 4-Hydroxy-benzyl alcohol; 5'-deoxyribose; 4-hydroxy-5-methyl-3(2H)-furanone; Lipoate (protein bound).